Cardiolipin Biosynthesis CL(16:0/22:5(7Z,10Z,13Z,16Z,19Z)/16:1(9Z)/16:1(9Z)) (SMP0068851, PW069864)

Organism: Mus musculus
Category: Metabolic

Summary
Cardiolipin (CL) is an important component of the inner mitochondrial membrane where it constitutes about 20% of the total lipid composition. It is essential for the optimal function of numerous enzymes that are involved in mitochondrial energy metabolism (Wikipedia). Cardiolipin biosynthesis occurs mainly in the mitochondria, but there also exists an alternative synthesis route for CDP-diacylglycerol that takes place in the endoplasmic reticulum. This second route may supplement this pathway. All membrane-localized enzymes are coloured dark green in the image. First, dihydroxyacetone phosphate (or glycerone phosphate) from glycolysis is used by the cytosolic enzyme glycerol-3-phosphate dehydrogenase [NAD(+)] to synthesize sn-glycerol 3-phosphate. Second, the mitochondrial outer membrane enzyme glycerol-3-phosphate acyltransferase esterifies an acyl-group to the sn-1 position of sn-glycerol 3-phosphate to form 1-acyl-sn-glycerol 3-phosphate (lysophosphatidic acid or LPA). Third, the enzyme 1-acyl-sn-glycerol-3-phosphate acyltransferase converts LPA into phosphatidic acid (PA or 1,2-diacyl-sn-glycerol 3-phosphate) by esterifying an acyl-group to the sn-2 position of the glycerol backbone. PA is then transferred to the inner mitochondrial membrane to continue cardiolipin synthesis. Fourth, magnesium-dependent phosphatidate cytidylyltransferase catalyzes the conversion of PA into CDP-diacylglycerol. Fifth, CDP-diacylglycerol--glycerol-3-phosphate 3-phosphatidyltransferase synthesizes phosphatidylglycerophosphate (PGP). Sixth, phosphatidylglycerophosphatase and protein-tyrosine phosphatase dephosphorylates PGP to form phosphatidylglycerol (PG). Last, cardiolipin synthase catalyzes the synthesis of cardiolipin by transferring a phosphatidyl group from a second CDP-diacylglycerol to PG. It requires a divalent metal cation cofactor.

Reactions
1. NADH + Dihydroxyacetone phosphate + Hydrogen Ion => NAD + Glycerol 3-phosphate; enzyme: Glycerol-3-phosphate dehydrogenase [NAD(+)], cytoplasmic (Gpd1)
2. Palmityl-CoA + Glycerol 3-phosphate => Coenzyme A + LPA(16:0/0:0); enzyme: Glycerol-3-phosphate acyltransferase 1, mitochondrial (Gpam)
3. Clupanodonoyl-CoA + LPA(16:0/0:0) => Coenzyme A + PA(16:0/22:5(7Z,10Z,13Z,16Z,19Z)); enzyme: 1-acyl-sn-glycerol-3-phosphate acyltransferase epsilon (Agpat5)
4. Transport: PA(16:0/22:5(7Z,10Z,13Z,16Z,19Z)) [Mitochondrial Outer Membrane] => PA(16:0/22:5(7Z,10Z,13Z,16Z,19Z)) [Mitochondrial Inner Membrane]
5. PA(16:0/22:5(7Z,10Z,13Z,16Z,19Z)) + Cytidine triphosphate => CDP-DG(16:0/22:5(7Z,10Z,13Z,16Z,19Z)) + Pyrophosphate; enzyme: Phosphatidate cytidylyltransferase 2 (Cds2); EC 2.7.7.41
6. CDP-DG(16:0/22:5(7Z,10Z,13Z,16Z,19Z)) + Glycerol 3-phosphate => Cytidine monophosphate + PGP(16:0/22:5(7Z,10Z,13Z,16Z,19Z)); enzyme: CDP-diacylglycerol--glycerol-3-phosphate 3-phosphatidyltransferase, mitochondrial (Pgs1); EC 2.7.8.5
7. Water + PGP(16:0/22:5(7Z,10Z,13Z,16Z,19Z)) => PG(16:0/22:5(7Z,10Z,13Z,16Z,19Z)) + Phosphate; enzyme: Phosphatidylglycerophosphatase and protein-tyrosine phosphatase 1 (Ptpmt1)
8. PG(16:0/22:5(7Z,10Z,13Z,16Z,19Z)) + CDP-DG(16:1(9Z)/16:1(9Z)) => Cytidine monophosphate + CL(16:0/22:5(7Z,10Z,13Z,16Z,19Z)/16:1(9Z)/16:1(9Z)); enzyme: Cardiolipin synthase (CMP-forming) (Crls1)

Linked pathways
Glycolysis via Dihydroxyacetone phosphate

Proteins
Glycerol-3-phosphate acyltransferase 1, mitochondrial (Gpam, Q61586); Phosphatidylglycerophosphatase and protein-tyrosine phosphatase 1 (Ptpmt1, Q66GT5); CDP-diacylglycerol--glycerol-3-phosphate 3-phosphatidyltransferase, mitochondrial (Pgs1, Q8BHF7); Phosphatidate cytidylyltransferase 2 (Cds2, Q99L43); 1-acyl-sn-glycerol-3-phosphate acyltransferase epsilon (Agpat5, Q9D1E8); Cardiolipin synthase (CMP-forming) (Crls1, Q80ZM8); Glycerol-3-phosphate dehydrogenase [NAD(+)], cytoplasmic (Gpd1, P13707)

Metabolites
CDP-DG(16:0/22:5(7Z,10Z,13Z,16Z,19Z)); CDP-DG(16:1(9Z)/16:1(9Z)); CL(16:0/22:5(7Z,10Z,13Z,16Z,19Z)/16:1(9Z)/16:1(9Z)); Clupanodonoyl-CoA; Coenzyme A; Cytidine monophosphate; Cytidine triphosphate; Dihydroxyacetone phosphate; Glycerol 3-phosphate; Hydrogen Ion; LPA(16:0/0:0); NAD; NADH; PA(16:0/22:5(7Z,10Z,13Z,16Z,19Z)); PG(16:0/22:5(7Z,10Z,13Z,16Z,19Z)); PGP(16:0/22:5(7Z,10Z,13Z,16Z,19Z)); Palmityl-CoA; Phosphate; Pyrophosphate; Water